One subsystem of KG10 (YunliEricHsieh/IMIC), a genome-scale metabolic model of an organism or community that the file does not name: 10 reactions and 8 genes.
The model file names no subsystems; reactions are grouped by the subsystem or pathway that their identifiers have in BiGG, VMH, KEGG or MetaCyc, so a group may be only a fragment of its pathway.

reaction | equation | compartment | EC | gene rule | PMID
meso-2,6-diaminoheptanedioate:NADP+ oxidoreductase (deaminating) | H2O + NADP + meso-2,6-Diaminopimelate <=> NADPH + NH3 + H+ + L-2-Amino-6-oxopimelate | cytosol | 1.4.1.16 | gene-HLX51_06670 | -
rxn03012 | L-2-Amino-6-oxopimelate => H2O + H+ + tetrahydrodipicolinate | cytosol | 3.5.99.- | - | -
2,3,4,5-Tetrahydrodipicolinate:NADP+ oxidoreductase | NADP + tetrahydrodipicolinate <=> NADPH + H+ + Dihydrodipicolinate | cytosol | 1.3.1.26 | gene-HLX51_11045 | -
2,3,4,5-tetrahydrodipicolinate:NADP+ 4-oxidoreductase | H2O + NADP + tetrahydrodipicolinate <=> NADPH + H+ + (2S,4S)-4-Hydroxy-2,3,4,5-tetrahydrodipicolinate | cytosol | - | gene-HLX51_11045 | -
L-aspartate-4-semialdehyde hydro-lyase [adding pyruvate and cyclizing; (2S,4S)-4-hydroxy-2,3,4,5-tetrahydrodipicolinate-forming] | Pyruvate + L-Aspartate4-semialdehyde <=> H2O + H+ + (2S,4S)-4-Hydroxy-2,3,4,5-tetrahydrodipicolinate | cytosol | 4.3.3.7 | gene-HLX51_11060 | -
2,3,4,5-tetrahydrodipicolinate:NAD+ 4-oxidoreductase | H2O + NAD + tetrahydrodipicolinate <=> NADH + H+ + (2S,4S)-4-Hydroxy-2,3,4,5-tetrahydrodipicolinate | cytosol | 1.17.1.8 | gene-HLX51_11045 | -
meso-2,6-diaminoheptanedioate carboxy-lyase (L-lysine-forming) | H+ + meso-2,6-Diaminopimelate => CO2 + L-Lysine | cytosol | 4.1.1.20 | gene-HLX51_05655 | -
N-Succinyl-L-2,6-diaminoheptanedioate:2-oxoglutarate amino-transferase | 2-Oxoglutarate + N-Succinyl-L-2,6-diaminopimelate <=> L-Glutamate + N-Succinyl-L-2-amino-6-oxopimelate | cytosol | 2.6.1.17 | gene-HLX51_07260 | -
UDP-N-acetylmuramoyl-L-alanyl-D-glutamyl-meso-2,6-diaminoheptanedioate:D-alanyl-D-alanine ligase(ADP-forming) | ATP + Ala-Ala + UDP-N-acetylmuramoyl-L-alanyl-D-gamma-glutamyl-meso-2-6-diaminopimelate => ADP + Phosphate + H+ + UDP-N-acetylmuramoyl-L-alanyl-D-glutamyl-6-carboxy-L-lysyl-D-alanyl- D-alanine | cytosol | 6.3.2.10, 6.3.2.15 | gene-HLX51_10725 | -
N-Succinyl-LL-2,6-diaminoheptanedioate amidohydrolase | H2O + N-Succinyl-L-2,6-diaminopimelate <=> Succinate + LL-2,6-Diaminopimelate | cytosol | 3.5.1.18 | gene-HLX51_00265 and gene-HLX51_05820 | -

Subsystem: Lysine biosynthesis